Nitrotoluene degradation in Stenotrophomonas maltophilia (strain K279a)
Subsystem of Path2Models BMID000000141348, a genome-scale metabolic model of Stenotrophomonas maltophilia (strain K279a). It holds 3 reactions and 1 gene.
The model assigns no subsystems; reactions are grouped by the KEGG pathway of their KEGG reaction, so a group may be only a fragment of its pathway. Arrows are two-way because the pipeline did not curate directions.

reaction | equation | compartment | EC | gene rule | PMID
R08042 | H2O + 2-hydroxylamino-4,6-dinitrotoluene + 2 NAD(+) <=> 2 H(+) + 2 NADH(2-) + 2,4,6-trinitrotoluene | intracellular | 1.-.-.- | Smlt2978 | -
R08017 | 2 H(+) + 2 NADH(2-) + 2,4,6-trinitrotoluene <=> 4-hydroxylamino-2,6-dinitrotoluene + H2O + 2 NAD(+) | intracellular | 1.-.-.- | Smlt2978 | -
R08014 | 2 H(+) + 2,4,6-trinitrotoluene + 2 NADPH <=> 4-hydroxylamino-2,6-dinitrotoluene + H2O + 2 NADP(+) | intracellular | 1.-.-.-, 1.7.1.- | Smlt2978 | -